# Metabolic pathways - Riemerella anatipestifer RA-CH-1 (part 3 of 5)
KEGG pathway rag01100
Organism: Riemerella anatipestifer RA-CH-1 (Prokaryotes > Bacteria > Bacteroidota > Riemerella)
Derived from the reference map by orthology, which does not show that the pathway is active here.

Reductive acetyl-CoA pathway (Wood-Ljungdahl pathway) (module M00377, partly present)
7. CO + 5-Methyltetrahydrofolate => Tetrahydrofolate + Acetyl-CoA. 5-Methyltetrahydrofolate + Co(I) corrinoid protein + H+ <=> Methyl-Co(III) corrinoid protein + Tetrahydrofolate (R02289, EC 2.1.1.258). Catalysed by 5-methyltetrahydrofolate corrinoid/iron sulfur protein methyltransferase: B739_0062. Then: Acetyl-CoA + Co(I) corrinoid protein + H+ <=> CO + Methyl-Co(III) corrinoid protein + CoA (R08433). No gene is listed for this reaction. Alternatively: Tetrahydrofolate + Acetyl-CoA <=> 5-Methyltetrahydrofolate + CoA + CO (R10243, EC 2.1.1.258). Catalysed by 5-methyltetrahydrofolate corrinoid/iron sulfur protein methyltransferase: B739_0062.

Pimeloyl-ACP biosynthesis, BioC-BioH pathway, malonyl-ACP => pimeloyl-ACP (module M00572, partly present)
1. Malonyl-[acyl-carrier protein] <=> Malonyl-[acp] methyl ester. Reaction R09543. No gene is listed for this step.
2. Malonyl-[acp] methyl ester <=> 3-Ketoglutaryl-[acp] methyl ester. Malonyl-[acp] methyl ester + Malonyl-[acyl-carrier protein] <=> 3-Ketoglutaryl-[acp] methyl ester + CO2 + Acyl-carrier protein (R10115, EC 2.3.1.179). Catalysed by 3-oxoacyl-[acyl-carrier-protein] synthase II: B739_0059, B739_0911.
3. 3-Ketoglutaryl-[acp] methyl ester <=> 3-Hydroxyglutaryl-[acp] methyl ester. 3-Ketoglutaryl-[acp] methyl ester + NADPH + H+ <=> 3-Hydroxyglutaryl-[acp] methyl ester + NADP+ (R10116, EC 1.1.1.100). Catalysed by 3-oxoacyl-[acyl-carrier protein] reductase: B739_0717, B739_2157.
4. 3-Hydroxyglutaryl-[acp] methyl ester <=> Enoylglutaryl-[acp] methyl ester. Reaction R10117. No gene is listed for this step.
5. Enoylglutaryl-[acp] methyl ester <=> Glutaryl-[acp] methyl ester. Enoylglutaryl-[acp] methyl ester + NADPH + H+ <=> Glutaryl-[acp] methyl ester + NADP+ (R10118, EC 1.3.1.10). Catalysed by enoyl-[acyl-carrier protein] reductase I: B739_2067.
6. Glutaryl-[acp] methyl ester <=> 3-Ketopimeloyl-[acp] methyl ester. Glutaryl-[acp] methyl ester + Malonyl-[acyl-carrier protein] <=> 3-Ketopimeloyl-[acp] methyl ester + CO2 + Acyl-carrier protein (R10119, EC 2.3.1.179). Catalysed by 3-oxoacyl-[acyl-carrier-protein] synthase II: B739_0059, B739_0911.
7. 3-Ketopimeloyl-[acp] methyl ester <=> 3-Hydroxypimeloyl-[acp] methyl ester. 3-Ketopimeloyl-[acp] methyl ester + NADPH + H+ <=> 3-Hydroxypimeloyl-[acp] methyl ester + NADP+ (R10120, EC 1.1.1.100). Catalysed by 3-oxoacyl-[acyl-carrier protein] reductase: B739_0717, B739_2157.
8. 3-Hydroxypimeloyl-[acp] methyl ester <=> Enoylpimeloyl-[acp] methyl ester. Reaction R10121. No gene is listed for this step.
9. Enoylpimeloyl-[acp] methyl ester <=> Pimeloyl-[acyl-carrier protein] methyl ester. Enoylpimeloyl-[acp] methyl ester + NADPH + H+ <=> Pimeloyl-[acyl-carrier protein] methyl ester + NADP+ (R10122, EC 1.3.1.10). Catalysed by enoyl-[acyl-carrier protein] reductase I: B739_2067.
10. Pimeloyl-[acyl-carrier protein] methyl ester <=> Pimeloyl-[acyl-carrier protein]. Reaction R09725. No gene is listed for this step.

PreQ1 biosynthesis, GTP => 7-Aminomethyl-7-deazaguanine (module M00988, partly present)
1. GTP <=> Formamidopyrimidine nucleoside triphosphate. Reaction R00428 (B739_0438), as in step 1 of module M00126.
2. Formamidopyrimidine nucleoside triphosphate <=> 2,5-Diaminopyrimidine nucleoside triphosphate. Reaction R05046 (B739_0438), as in step 2 of module M00126.
3. 2,5-Diaminopyrimidine nucleoside triphosphate <=> 2,5-Diamino-6-(5'-triphosphoryl-3',4'-trihydroxy-2'-oxopentyl)-amino-4-oxopyrimidine. Reaction R05048 (B739_0438), as in step 3 of module M00126.
4. 2,5-Diamino-6-(5'-triphosphoryl-3',4'-trihydroxy-2'-oxopentyl)-amino-4-oxopyrimidine <=> 7,8-Dihydroneopterin 3'-triphosphate. Reaction R04639 (B739_0438), as in step 4 of module M00126.
5. 7,8-Dihydroneopterin 3'-triphosphate <=> 6-Carboxy-5,6,7,8-tetrahydropterin. 7,8-Dihydroneopterin 3'-triphosphate + H2O <=> 6-Carboxy-5,6,7,8-tetrahydropterin + Acetaldehyde + Triphosphate (R09959, EC 4.1.2.50). Catalysed by 6-pyruvoyltetrahydropterin/6-carboxytetrahydropterin synthase: B739_1039.
6. 6-Carboxy-5,6,7,8-tetrahydropterin <=> 7-Carboxy-7-carbaguanine. 6-Carboxy-5,6,7,8-tetrahydropterin <=> 7-Carboxy-7-carbaguanine + Ammonia (R10002, EC 4.3.99.3). Catalysed by 7-carboxy-7-deazaguanine synthase: B739_1244.
7. 7-Carboxy-7-carbaguanine <=> 7-Cyano-7-carbaguanine. Reaction R09978. No gene is listed for this step.
8. 7-Cyano-7-carbaguanine <=> 7-Aminomethyl-7-carbaguanine. Reaction R07605. No gene is listed for this step.

Shikimate pathway, phosphoenolpyruvate + erythrose-4P => chorismate (module M00022, partly present)
1. Phosphoenolpyruvate + D-Erythrose 4-phosphate <=> 2-Dehydro-3-deoxy-D-arabino-heptonate 7-phosphate. Reaction R01826. No gene is listed for this step.
2. 2-Dehydro-3-deoxy-D-arabino-heptonate 7-phosphate <=> 3-Dehydroquinate. 2-Dehydro-3-deoxy-D-arabino-heptonate 7-phosphate <=> 3-Dehydroquinate + Orthophosphate (R03083, EC 4.2.3.4). Catalysed by 3-dehydroquinate synthase: B739_0073.
3. 3-Dehydroquinate <=> 3-Dehydroshikimate. 3-Dehydroquinate <=> 3-Dehydroshikimate + H2O (R03084, EC 4.2.1.10). Catalysed by 3-dehydroquinate dehydratase II: B739_0695.
4. 3-Dehydroshikimate <=> Shikimate. Reaction R02413. No gene is listed for this step.
5. Shikimate <=> Shikimate 3-phosphate. ATP + Shikimate <=> ADP + Shikimate 3-phosphate (R02412, EC 2.7.1.71). Catalysed by shikimate kinase: B739_1523.
6. Shikimate 3-phosphate <=> 5-O-(1-Carboxyvinyl)-3-phosphoshikimate. Phosphoenolpyruvate + Shikimate 3-phosphate <=> Orthophosphate + 5-O-(1-Carboxyvinyl)-3-phosphoshikimate (R03460, EC 2.5.1.19). Catalysed by 3-phosphoshikimate 1-carboxyvinyltransferase: B739_1115.
7. 5-O-(1-Carboxyvinyl)-3-phosphoshikimate <=> Chorismate. 5-O-(1-Carboxyvinyl)-3-phosphoshikimate <=> Chorismate + Orthophosphate (R01714, EC 4.2.3.5). Catalysed by chorismate synthase: B739_1457.

Tyrosine degradation, tyrosine => homogentisate (module M00044, partly present)
1. L-Tyrosine <=> 3-(4-Hydroxyphenyl)pyruvate. L-Tyrosine + 2-Oxoglutarate <=> 3-(4-Hydroxyphenyl)pyruvate + L-Glutamate (R00734, EC 2.6.1.1). Catalysed by aspartate aminotransferase: B739_0765, B739_1197, B739_2017.
2. 3-(4-Hydroxyphenyl)pyruvate <=> Homogentisate. 3-(4-Hydroxyphenyl)pyruvate + Oxygen <=> Homogentisate + CO2 (R02521, EC 1.13.11.27). Catalysed by 4-hydroxyphenylpyruvate dioxygenase: B739_1218.
3. Homogentisate <=> 4-Maleylacetoacetate. Homogentisate + Oxygen <=> 4-Maleylacetoacetate (R02519, EC 1.13.11.5). Catalysed by homogentisate 1,2-dioxygenase: B739_0325.
4. 4-Maleylacetoacetate <=> 4-Fumarylacetoacetate. Reaction R03181. No gene is listed for this step.
5. 4-Fumarylacetoacetate <=> Acetoacetate + Fumarate. Acetoacetate + Fumarate <=> 4-Fumarylacetoacetate + H2O (R01364, EC 3.7.1.2). Catalysed by fumarylacetoacetase: B739_1216.

Pantothenate biosynthesis, valine/L-aspartate => pantothenate (module M00119, partly present)
1. L-Valine <=> 3-Methyl-2-oxobutanoic acid. L-Valine + 2-Oxoglutarate <=> 3-Methyl-2-oxobutanoic acid + L-Glutamate (R01214, EC 2.6.1.42). Catalysed by branched-chain amino acid aminotransferase: B739_0153.
2. 3-Methyl-2-oxobutanoic acid <=> 2-Dehydropantoate. 5,10-Methylenetetrahydrofolate + 3-Methyl-2-oxobutanoic acid + H2O <=> Tetrahydrofolate + 2-Dehydropantoate (R01226, EC 2.1.2.11). Catalysed by 3-methyl-2-oxobutanoate hydroxymethyltransferase: B739_0372.
3. 2-Dehydropantoate <=> (R)-Pantoate. Reaction R02472. No gene is listed for this step.
4. New starting compound: L-Aspartate <=> beta-Alanine. L-Aspartate <=> beta-Alanine + CO2 (R00489, EC 4.1.1.11). Catalysed by aspartate 1-decarboxylase: B739_1484.
5. (R)-Pantoate + beta-Alanine <=> Pantothenate. ATP + (R)-Pantoate + beta-Alanine <=> AMP + Diphosphate + Pantothenate (R02473, EC 6.3.2.1). Catalysed by pantoate--beta-alanine ligase: B739_0226.

C5 isoprenoid biosynthesis, mevalonate pathway (module M00095, partly present)
1. Acetyl-CoA <=> Acetoacetyl-CoA. 2 Acetyl-CoA <=> CoA + Acetoacetyl-CoA (R00238, EC 2.3.1.16, 2.3.1.9). Catalysed by acetyl-CoA C-acetyltransferase: B739_1184; acetyl-CoA acyltransferase: B739_2062.
2. Acetoacetyl-CoA + Acetyl-CoA <=> (S)-3-Hydroxy-3-methylglutaryl-CoA. Reaction R01978. No gene is listed for this step.
3. (S)-3-Hydroxy-3-methylglutaryl-CoA <=> (R)-Mevalonate. Reaction R02082. No gene is listed for this step.
4. (R)-Mevalonate <=> (R)-5-Phosphomevalonate. ATP + (R)-Mevalonate <=> ADP + (R)-5-Phosphomevalonate (R02245, EC 2.7.1.36). Catalysed by mevalonate kinase: B739_1578.
5. (R)-5-Phosphomevalonate <=> (R)-5-Diphosphomevalonate. Reaction R03245. No gene is listed for this step.
6. (R)-5-Diphosphomevalonate <=> Isopentenyl diphosphate. ATP + (R)-5-Diphosphomevalonate <=> ADP + Orthophosphate + Isopentenyl diphosphate + CO2 (R01121, EC 4.1.1.33). Catalysed by diphosphomevalonate decarboxylase: B739_1236.
7. Isopentenyl diphosphate <=> Dimethylallyl diphosphate (R01123, EC 5.3.3.2). Catalysed by isopentenyl-diphosphate Delta-isomerase: B739_1912.

Pyrimidine deoxyribonucleotide biosynthesis, UDP => dTTP (module M00938, partly present)
1. UDP <=> dUDP. Reaction R02018 (B739_1056, B739_1055), as in step 7 of module M00053.
2. dUDP <=> dUTP. Reaction R02331 (B739_0154), as in step 8 of module M00053.
3. dUTP <=> dUMP. Reaction R02100. No gene is listed for this step.
4. dUMP <=> dTMP. dUMP + 5,10-Methylenetetrahydrofolate <=> Dihydrofolate + dTMP (R02101, EC 2.1.1.45). Catalysed by thymidylate synthase: B739_1329.
5. dTMP <=> dTDP. Reaction R02094. No gene is listed for this step.
6. dTDP <=> dTTP. ATP + dTDP <=> ADP + dTTP (R02093, EC 2.7.4.6). Catalysed by nucleoside-diphosphate kinase: B739_0154.

UDP-MurNAc biosynthesis, Fru-6P => UDP-MurNAc (module M00995, partly present)
1. D-Fructose 6-phosphate <=> D-Glucosamine 6-phosphate. L-Glutamine + D-Fructose 6-phosphate <=> L-Glutamate + D-Glucosamine 6-phosphate (R00768, EC 2.6.1.16). Catalysed by glutamine---fructose-6-phosphate transaminase (isomerizing): B739_0223.
2. D-Glucosamine 6-phosphate <=> alpha-D-Glucosamine 1-phosphate. Reaction R02060. No gene is listed for this step.
3. alpha-D-Glucosamine 1-phosphate <=> N-Acetyl-alpha-D-glucosamine 1-phosphate. Reaction R05332. No gene is listed for this step.
4. N-Acetyl-alpha-D-glucosamine 1-phosphate <=> UDP-N-acetyl-alpha-D-glucosamine. Reaction R00416. No gene is listed for this step.
5. UDP-N-acetyl-alpha-D-glucosamine <=> UDP-N-acetyl-3-(1-carboxyvinyl)-D-glucosamine. Phosphoenolpyruvate + UDP-N-acetyl-alpha-D-glucosamine <=> UDP-N-acetyl-3-(1-carboxyvinyl)-D-glucosamine + Orthophosphate (R00660, EC 2.5.1.7). Catalysed by UDP-N-acetylglucosamine 1-carboxyvinyltransferase: B739_0742.
6. UDP-N-acetyl-3-(1-carboxyvinyl)-D-glucosamine <=> UDP-N-acetylmuramate. UDP-N-acetylmuramate + NAD+ <=> UDP-N-acetyl-3-(1-carboxyvinyl)-D-glucosamine + NADH + H+ (R03191, EC 1.3.1.98). Catalysed by UDP-N-acetylmuramate dehydrogenase: B739_0736. Alternatively: UDP-N-acetylmuramate + NADP+ <=> UDP-N-acetyl-3-(1-carboxyvinyl)-D-glucosamine + NADPH + H+ (R03192, EC 1.3.1.98). Catalysed by UDP-N-acetylmuramate dehydrogenase: B739_0736.

Phenylalanine biosynthesis, chorismate => phenylpyruvate => phenylalanine (module M00024, partly present)
1. Chorismate <=> Prephenate (R01715, EC 5.4.99.5). Catalysed by chorismate mutase: B739_1500.
2. Prephenate <=> Phenylpyruvate. Prephenate <=> Phenylpyruvate + H2O + CO2 (R01373, EC 4.2.1.51). Catalysed by prephenate dehydratase: B739_1725.
3. Phenylpyruvate <=> L-Phenylalanine. L-Phenylalanine + 2-Oxoglutarate <=> Phenylpyruvate + L-Glutamate (R00694, EC 2.6.1.1). Catalysed by aspartate aminotransferase: B739_0765, B739_1197, B739_2017.

Thiamine salvage pathway, HMP/HET => TMP (module M00899, partly present)
1. 5-(2-Hydroxyethyl)-4-methylthiazole <=> 4-Methyl-5-(2-phosphooxyethyl)thiazole. Reaction R04448. No gene is listed for this step.
2. New starting compound: 4-Amino-5-hydroxymethyl-2-methylpyrimidine <=> 4-Amino-2-methyl-5-(phosphooxymethyl)pyrimidine. ATP + 4-Amino-5-hydroxymethyl-2-methylpyrimidine <=> ADP + 4-Amino-2-methyl-5-(phosphooxymethyl)pyrimidine (R03471, EC 2.7.1.49). Catalysed by hydroxymethylpyrimidine/phosphomethylpyrimidine kinase: B739_1581.
3. 4-Amino-2-methyl-5-(phosphooxymethyl)pyrimidine <=> 4-Amino-5-hydroxymethyl-2-methylpyrimidine diphosphate. Reaction R04509 (B739_1581), as in step 7 of module M00127.
4. 4-Amino-5-hydroxymethyl-2-methylpyrimidine diphosphate + 4-Methyl-5-(2-phosphooxyethyl)thiazole <=> Thiamin monophosphate. 4-Amino-5-hydroxymethyl-2-methylpyrimidine diphosphate + 4-Methyl-5-(2-phosphooxyethyl)thiazole <=> Diphosphate + Thiamin monophosphate (R03223, EC 2.5.1.3). Catalysed by thiamine-phosphate pyrophosphorylase: B739_1530, B739_1585, B739_1587.

UDP-ManNAc3NAcA biosynthesis, UDP-GlcNAc => UDP-ManNAc3NAcA (module M01035, partly present)
1. UDP-N-acetyl-alpha-D-glucosamine <=> UDP-N-acetyl-2-amino-2-deoxy-D-glucuronate. Reaction R00421 (B739_1127), as in step 1 of module M01036.
2. UDP-N-acetyl-2-amino-2-deoxy-D-glucuronate <=> UDP-2-acetamido-2-deoxy-alpha-D-ribo-hex-3-uluronate. UDP-N-acetyl-2-amino-2-deoxy-D-glucuronate + NAD+ <=> UDP-2-acetamido-2-deoxy-alpha-D-ribo-hex-3-uluronate + NADH + H+ (R10140, EC 1.1.1.335). Catalysed by UDP-N-acetyl-2-amino-2-deoxyglucuronate dehydrogenase: B739_0706.
3. UDP-2-acetamido-2-deoxy-alpha-D-ribo-hex-3-uluronate <=> UDP-2-acetamido-3-amino-2,3-dideoxy-alpha-D-glucuronate. UDP-2-acetamido-2-deoxy-alpha-D-ribo-hex-3-uluronate + L-Glutamate <=> UDP-2-acetamido-3-amino-2,3-dideoxy-alpha-D-glucuronate + 2-Oxoglutarate (R10141, EC 2.6.1.98). Catalysed by UDP-2-acetamido-2-deoxy-ribo-hexuluronate aminotransferase: B739_1689.
4. UDP-2-acetamido-3-amino-2,3-dideoxy-alpha-D-glucuronate <=> UDP-2,3-diacetamido-2,3-dideoxy-alpha-D-glucuronate. Reaction R10100. No gene is listed for this step.
5. UDP-2,3-diacetamido-2,3-dideoxy-alpha-D-glucuronate <=> UDP-2,3-diacetamido-2,3-dideoxy-alpha-D-mannuronate. Reaction R09600. No gene is listed for this step.

UDP-MurNAc biosynthesis, anhMurNAc => UDP-MurNAc (module M00996, partly present)
1. 1,6-Anhydro-N-acetyl-beta-muramate <=> N-Acetylmuramic acid 6-phosphate. ATP + 1,6-Anhydro-N-acetyl-beta-muramate + H2O <=> ADP + N-Acetylmuramic acid 6-phosphate (R12755, EC 2.7.1.170). Catalysed by anhydro-N-acetylmuramic acid kinase: B739_1825.
2. N-Acetylmuramic acid 6-phosphate <=> N-Acetylmuramate. Reaction R11785. No gene is listed for this step.
3. N-Acetylmuramate <=> N-Acetylmuramic acid alpha-1-phosphate. N-Acetylmuramate + ATP <=> N-Acetylmuramic acid alpha-1-phosphate + ADP (R11024, EC 2.7.1.221). Catalysed by N-acetylmuramate 1-kinase: B739_0465.
4. N-Acetylmuramic acid alpha-1-phosphate <=> UDP-N-acetylmuramate. N-Acetylmuramic acid alpha-1-phosphate + UTP <=> UDP-N-acetylmuramate + Diphosphate (R11025, EC 2.7.7.99). Catalysed by N-acetyl-alpha-D-muramate 1-phosphate uridylyltransferase: B739_0549.

Serine biosynthesis, glycerate-3P => serine (module M00020, partly present)
1. 3-Phospho-D-glycerate <=> 3-Phosphonooxypyruvate. 3-Phospho-D-glycerate + NAD+ <=> 3-Phosphonooxypyruvate + NADH + H+ (R01513, EC 1.1.1.95). Catalysed by D-3-phosphoglycerate dehydrogenase / 2-oxoglutarate reductase: B739_0299, B739_1925.
2. 3-Phosphonooxypyruvate <=> O-Phospho-L-serine. O-Phospho-L-serine + 2-Oxoglutarate <=> 3-Phosphonooxypyruvate + L-Glutamate (R04173, EC 2.6.1.52). Catalysed by phosphoserine aminotransferase: B739_1924.
3. O-Phospho-L-serine <=> L-Serine. Reaction R00582. No gene is listed for this step.

Methionine degradation (module M00035, partly present)
1. L-Methionine <=> S-Adenosyl-L-methionine. Orthophosphate + Diphosphate + S-Adenosyl-L-methionine <=> ATP + L-Methionine + H2O (R00177, EC 2.5.1.6). Catalysed by S-adenosylmethionine synthetase: B739_0447.
2. S-Adenosyl-L-methionine <=> S-Adenosyl-L-homocysteine. Reaction R04858. No gene is listed for this step.
3. S-Adenosyl-L-homocysteine <=> L-Homocysteine. Reaction R00192. No gene is listed for this step.
4. L-Serine + L-Homocysteine <=> L-Cystathionine. L-Serine + L-Homocysteine <=> L-Cystathionine + H2O (R01290, EC 4.2.1.22). Catalysed by cystathionine beta-synthase: B739_1544.

Polyamine biosynthesis, arginine => agmatine => putrescine => spermidine (module M00133, partly present)
1. L-Arginine <=> Agmatine. L-Arginine <=> Agmatine + CO2 (R00566, EC 4.1.1.19). Catalysed by arginine decarboxylase: B739_0161.
2. Agmatine <=> Putrescine. Agmatine + H2O <=> Putrescine + Urea (R01157, EC 3.5.3.11). Catalysed by agmatinase: B739_0160.
3. New starting compound: S-Adenosyl-L-methionine <=> S-Adenosylmethioninamine. Reaction R00178. No gene is listed for this step.
4. S-Adenosylmethioninamine + Putrescine <=> Spermidine. Reaction R01920. No gene is listed for this step.

Guanine ribonucleotide degradation, GMP => Urate (module M00959, partly present)
1. GMP <=> Guanosine. GMP + H2O <=> Guanosine + Orthophosphate (R01227, EC 3.1.3.5). Catalysed by 5'-nucleotidase: B739_1595; 5'/3'-nucleotidase: B739_0702; 5'-nucleotidase / UDP-sugar diphosphatase: B739_1594.
2. Guanosine <=> Guanine. Guanosine + Orthophosphate <=> Guanine + alpha-D-Ribose 1-phosphate (R02147, EC 2.4.2.1). Catalysed by purine-nucleoside phosphorylase: B739_1220.
3. Guanine <=> Xanthine. Reaction R01676. No gene is listed for this step.
4. Xanthine <=> Urate. Reaction R02103 or R02107. No gene is listed for this step.

Further reactions
* (S)-3-Hydroxyhexadecanoyl-CoA <=> 3-Oxopalmitoyl-CoA. (S)-3-Hydroxyhexadecanoyl-CoA + NAD+ <=> 3-Oxopalmitoyl-CoA + NADH + H+ (R04737, EC 1.1.1.35). Catalysed by 3-hydroxyacyl-CoA dehydrogenase: B739_2064.
* 3-Oxopalmitoyl-CoA <=> Tetradecanoyl-CoA + Acetyl-CoA. Tetradecanoyl-CoA + Acetyl-CoA <=> CoA + 3-Oxopalmitoyl-CoA (R03991, EC 2.3.1.16). Catalysed by acetyl-CoA acyltransferase: B739_2062.
* (S)-3-Hydroxytetradecanoyl-CoA <=> 3-Oxotetradecanoyl-CoA. (S)-3-Hydroxytetradecanoyl-CoA + NAD+ <=> 3-Oxotetradecanoyl-CoA + NADH (R04739, EC 1.1.1.35). Catalysed by 3-hydroxyacyl-CoA dehydrogenase: B739_2064.
* 3-Oxotetradecanoyl-CoA <=> Lauroyl-CoA + Acetyl-CoA. Lauroyl-CoA + Acetyl-CoA <=> CoA + 3-Oxotetradecanoyl-CoA (R03858, EC 2.3.1.16). Catalysed by acetyl-CoA acyltransferase: B739_2062.
* (S)-3-Hydroxydodecanoyl-CoA <=> 3-Oxododecanoyl-CoA. (S)-3-Hydroxydodecanoyl-CoA + NAD+ <=> 3-Oxododecanoyl-CoA + NADH + H+ (R04741, EC 1.1.1.35). Catalysed by 3-hydroxyacyl-CoA dehydrogenase: B739_2064.
* 3-Oxododecanoyl-CoA <=> Decanoyl-CoA + Acetyl-CoA. Decanoyl-CoA + Acetyl-CoA <=> CoA + 3-Oxododecanoyl-CoA (R04742, EC 2.3.1.16). Catalysed by acetyl-CoA acyltransferase: B739_2062.
* (S)-Hydroxydecanoyl-CoA <=> 3-Oxodecanoyl-CoA. (S)-Hydroxydecanoyl-CoA + NAD+ <=> 3-Oxodecanoyl-CoA + NADH + H+ (R04743, EC 1.1.1.35). Catalysed by 3-hydroxyacyl-CoA dehydrogenase: B739_2064.
* 3-Oxodecanoyl-CoA <=> Octanoyl-CoA + Acetyl-CoA. Octanoyl-CoA + Acetyl-CoA <=> CoA + 3-Oxodecanoyl-CoA (R03778, EC 2.3.1.16). Catalysed by acetyl-CoA acyltransferase: B739_2062.
* (S)-3-Hydroxyoctanoyl-CoA <=> 3-Oxooctanoyl-CoA. (S)-3-Hydroxyoctanoyl-CoA + NAD+ <=> 3-Oxooctanoyl-CoA + NADH + H+ (R04745, EC 1.1.1.35). Catalysed by 3-hydroxyacyl-CoA dehydrogenase: B739_2064.
* 3-Oxooctanoyl-CoA <=> Hexanoyl-CoA + Acetyl-CoA. Hexanoyl-CoA + Acetyl-CoA <=> CoA + 3-Oxooctanoyl-CoA (R04747, EC 2.3.1.16). Catalysed by acetyl-CoA acyltransferase: B739_2062.
* (S)-Hydroxyhexanoyl-CoA <=> 3-Oxohexanoyl-CoA. (S)-Hydroxyhexanoyl-CoA + NAD+ <=> 3-Oxohexanoyl-CoA + NADH + H+ (R04748, EC 1.1.1.35). Catalysed by 3-hydroxyacyl-CoA dehydrogenase: B739_2064.
* 3-Oxohexanoyl-CoA <=> Butanoyl-CoA + Acetyl-CoA. Acetyl-CoA + Butanoyl-CoA <=> CoA + 3-Oxohexanoyl-CoA (R01177, EC 2.3.1.16, 2.3.1.9). Catalysed by acetyl-CoA C-acetyltransferase: B739_1184; acetyl-CoA acyltransferase: B739_2062.
* Crotonoyl-CoA <=> (S)-3-Hydroxybutanoyl-CoA. (S)-3-Hydroxybutanoyl-CoA <=> Crotonoyl-CoA + H2O (R03026, EC 4.2.1.150). Catalysed by short-chain-enoyl-CoA hydratase: B739_0452.
* (S)-3-Hydroxybutanoyl-CoA <=> Acetoacetyl-CoA. (S)-3-Hydroxybutanoyl-CoA + NAD+ <=> Acetoacetyl-CoA + NADH + H+ (R01975, EC 1.1.1.35). Catalysed by 3-hydroxyacyl-CoA dehydrogenase: B739_2064.
* 3-Oxo-OPC8-CoA <=> OPC6-CoA. OPC6-CoA + Acetyl-CoA <=> CoA + 3-Oxo-OPC8-CoA (R07891, EC 2.3.1.16). Catalysed by acetyl-CoA acyltransferase: B739_2062.
* 3-Oxo-OPC6-CoA <=> OPC4-CoA. OPC4-CoA + Acetyl-CoA <=> CoA + 3-Oxo-OPC6-CoA (R07895, EC 2.3.1.16). Catalysed by acetyl-CoA acyltransferase: B739_2062.
* 3-Oxo-OPC4-CoA <=> (+)-7-Isojasmonic acid CoA. (+)-7-Isojasmonic acid CoA + Acetyl-CoA <=> CoA + 3-Oxo-OPC4-CoA (R07899, EC 2.3.1.16). Catalysed by acetyl-CoA acyltransferase: B739_2062.
* 2-Oxoglutarate <=> L-Glutamate. L-Glutamate + NADP+ + H2O <=> 2-Oxoglutarate + Ammonia + NADPH + H+ (R00248, EC 1.4.1.4). Catalysed by glutamate dehydrogenase (NADP+): B739_1050.
* D-Erythrose 4-phosphate + Glycerone phosphate <=> Sedoheptulose 1,7-bisphosphate. Sedoheptulose 1,7-bisphosphate <=> Glycerone phosphate + D-Erythrose 4-phosphate (R01829, EC 4.1.2.13). Catalysed by fructose-bisphosphate aldolase, class II: B739_0956.
* 5'-Methylthioadenosine <=> 5-Methylthio-D-ribose. 5'-Methylthioadenosine + H2O <=> Adenine + 5-Methylthio-D-ribose (R01401, EC 3.2.2.9). Catalysed by adenosylhomocysteine nucleosidase: B739_0194.
* (S)-3-Methyl-2-oxopentanoic acid <=> L-Isoleucine. L-Isoleucine + 2-Oxoglutarate <=> (S)-3-Methyl-2-oxopentanoic acid + L-Glutamate (R02199, EC 2.6.1.42). Catalysed by branched-chain amino acid aminotransferase: B739_0153.
* 5-Oxopentanoate <=> Glutarate. 5-Oxopentanoate + NAD+ + H2O <=> Glutarate + NADH + H+ (R02401, EC 1.2.1.20). Catalysed by succinate-semialdehyde dehydrogenase / glutarate-semialdehyde dehydrogenase: B739_0915.
* Glutaryl-CoA <=> Crotonoyl-CoA. Glutaryl-CoA + Electron-transferring flavoprotein <=> Crotonoyl-CoA + Reduced electron-transferring flavoprotein + CO2 (R02488, EC 1.3.8.6). Catalysed by glutaryl-CoA dehydrogenase: B739_1751.
* alpha-D-Glucose 6-phosphate <=> beta-D-Glucose 6-phosphate (R02739, EC 5.3.1.9). Catalysed by glucose-6-phosphate isomerase: B739_1120.
* Uridine <=> alpha-D-Ribose 1-phosphate. Uridine + Orthophosphate <=> Uracil + alpha-D-Ribose 1-phosphate (R01876, EC 2.4.2.3). Catalysed by uridine phosphorylase: B739_1870.
* 2-Methoxy-6-all-trans-polyprenyl-1,4-benzoquinol <=> 5-Methoxy-2-methyl-3-(all-trans-polyprenyl)benzene-1,4-diol. S-Adenosyl-L-methionine + 2-Methoxy-6-all-trans-polyprenyl-1,4-benzoquinol <=> S-Adenosyl-L-homocysteine + 5-Methoxy-2-methyl-3-(all-trans-polyprenyl)benzene-1,4-diol (R09737, EC 2.1.1.201). Catalysed by demethylmenaquinone methyltransferase / 2-methoxy-6-polyprenyl-1,4-benzoquinol methylase: B739_2075.
* Cob(II)yrinate a,c diamide <=> Adenosyl cobyrinate a,c diamide. 2 ATP + 2 Cob(II)yrinate a,c diamide + [Reduced NADPH---hemoprotein reductase] <=> 2 Triphosphate + 2 Adenosyl cobyrinate a,c diamide + [Oxidized NADPH---hemoprotein reductase] (R12184, EC 2.5.1.17). Catalysed by cob(I)alamin adenosyltransferase: B739_0163.
* 2-Hydroxy-6-ketononatrienedioate <=> 2-Hydroxy-2,4-pentadienoate. 2-Hydroxy-6-ketononatrienedioate + H2O <=> 2-Hydroxy-2,4-pentadienoate + Fumarate (R06789, EC 3.7.1.14). Catalysed by 2-hydroxy-6-oxonona-2,4-dienedioate hydrolase: B739_0841.
* Phenylacetyl-CoA <=> 2-(1,2-Epoxy-1,2-dihydrophenyl)acetyl-CoA. Phenylacetyl-CoA + Oxygen + NADPH + H+ <=> 2-(1,2-Epoxy-1,2-dihydrophenyl)acetyl-CoA + H2O + NADP+ (R09838, EC 1.14.13.149). Catalysed by ring-1,2-phenylacetyl-CoA epoxidase subunit PaaE: B739_1576.
* 2-(1,2-Epoxy-1,2-dihydrophenyl)acetyl-CoA <=> 2-Oxepin-2(3H)-ylideneacetyl-CoA (R09837, EC 5.3.3.18). Catalysed by 2-(1,2-epoxy-1,2-dihydrophenyl)acetyl-CoA isomerase: B739_0345.
* 3-Oxo-5,6-dehydrosuberyl-CoA <=> 5-Carboxy-2-pentenoyl-CoA. 3-Oxo-5,6-dehydrosuberyl-CoA + CoA <=> 5-Carboxy-2-pentenoyl-CoA + Acetyl-CoA (R09839, EC 2.3.1.223). Catalysed by 2-(1,2-epoxy-1,2-dihydrophenyl)acetyl-CoA isomerase: B739_0345.
* (3S)-3-Hydroxyadipyl-CoA <=> 3-Oxoadipyl-CoA. (3S)-3-Hydroxyadipyl-CoA + NAD+ <=> 3-Oxoadipyl-CoA + NADH + H+ (R06941, EC 1.1.1.157). Catalysed by 3-hydroxybutyryl-CoA dehydrogenase: B739_1843.
* 3-Oxoadipyl-CoA <=> Succinyl-CoA. Succinyl-CoA + Acetyl-CoA <=> CoA + 3-Oxoadipyl-CoA (R00829, EC 2.3.1.16). Catalysed by acetyl-CoA acyltransferase: B739_2062.
* Coproporphyrin III <=> Fe-coproporphyrin III. Fe-coproporphyrin III + 2 H+ <=> Coproporphyrin III + Fe2+ (R11329, EC 4.99.1.9). Catalysed by protoporphyrin/coproporphyrin ferrochelatase: B739_0470.
* Nicotinate D-ribonucleotide <=> Deamino-NAD+. ATP + Nicotinate D-ribonucleotide <=> Diphosphate + Deamino-NAD+ (R03005, EC 2.7.7.18). Catalysed by nicotinate-nucleotide adenylyltransferase: B739_1003.
* Deamino-NAD+ <=> NAD+. ATP + Deamino-NAD+ + Ammonia <=> AMP + Diphosphate + NAD+ (R00189, EC 6.3.1.5). Catalysed by NAD+ synthase: B739_0242.
* (Z)-But-2-ene-1,2,3-tricarboxylate <=> (2S,3R)-3-Hydroxybutane-1,2,3-tricarboxylate. (2S,3R)-3-Hydroxybutane-1,2,3-tricarboxylate <=> (Z)-But-2-ene-1,2,3-tricarboxylate + H2O (R04425, EC 4.2.1.99). Catalysed by aconitate hydratase A / 2-methylisocitrate dehydratase: B739_0039.
* L-Leucine <=> 4-Methyl-2-oxopentanoate. L-Leucine + 2-Oxoglutarate <=> 4-Methyl-2-oxopentanoate + L-Glutamate (R01090, EC 2.6.1.42). Catalysed by branched-chain amino acid aminotransferase: B739_0153.
* 4-Methyl-2-oxopentanoate + Thiamin diphosphate <=> 3-Methyl-1-hydroxybutyl-ThPP + CO2 (R07601, EC 1.2.4.4). Catalysed by 2-oxoisovalerate dehydrogenase E1 component: B739_1688.
* 3-Methyl-1-hydroxybutyl-ThPP + Enzyme N6-(lipoyl)lysine <=> [Dihydrolipoyllysine-residue (2-methylpropanoyl)transferase] S-(3-methylbutanoyl)dihydrolipoyllysine + Thiamin diphosphate (R07602, EC 1.2.4.4). Catalysed by 2-oxoisovalerate dehydrogenase E1 component: B739_1688.
* 3-Methylcrotonyl-CoA <=> 3-Methylglutaconyl-CoA. ATP + 3-Methylcrotonyl-CoA + HCO3- <=> ADP + Orthophosphate + 3-Methylglutaconyl-CoA (R04138, EC 6.4.1.4). Catalysed by 3-methylcrotonyl-CoA carboxylase beta subunit: B739_1093.
* (S)-3-Hydroxy-3-methylglutaryl-CoA <=> Acetoacetate. (S)-3-Hydroxy-3-methylglutaryl-CoA <=> Acetyl-CoA + Acetoacetate (R01360, EC 4.1.3.4). Catalysed by hydroxymethylglutaryl-CoA lyase: B739_0500.
* L-Galactose <=> L-Galactono-1,4-lactone. L-Galactose + NAD+ <=> L-Galactono-1,4-lactone + NADH + H+ (R07675, EC 1.1.1.122). Catalysed by D-threo-aldose 1-dehydrogenase: B739_0451.
* Oxaloacetate <=> L-Aspartate. L-Aspartate + 2-Oxoglutarate <=> Oxaloacetate + L-Glutamate (R00355, EC 2.6.1.1). Catalysed by aspartate aminotransferase: B739_0765, B739_1197, B739_2017.
* Coenzyme M 7-mercaptoheptanoylthreonine-phosphate heterodisulfide <=> Coenzyme B + Coenzyme M. Coenzyme M 7-mercaptoheptanoylthreonine-phosphate heterodisulfide + Dihydromethanophenazine <=> Coenzyme B + Coenzyme M + Methanophenazine (R04540, EC 1.8.98.1). Catalysed by heterodisulfide reductase subunit D: B739_0901.
* N-Acetyl-L-glutamate 5-semialdehyde <=> N-Acetylornithine. N-Acetylornithine + 2-Oxoglutarate <=> N-Acetyl-L-glutamate 5-semialdehyde + L-Glutamate (R02283, EC 2.6.1.11). Catalysed by acetylornithine/N-succinyldiaminopimelate aminotransferase: B739_0250.
* Anthraniloyl-CoA <=> 2-Methylquinolin-4-ol. Anthraniloyl-CoA + 2 Malonyl-CoA <=> 2-Methylquinolin-4-ol + 3 CO2 + 3 CoA (R12049, EC 2.3.1.-). Catalysed by acyl carrier protein: B739_0910.
* Indoleglycerol phosphate <=> Indole. Indoleglycerol phosphate <=> Indole + D-Glyceraldehyde 3-phosphate (R02340, EC 4.2.1.20). Catalysed by tryptophan synthase alpha chain: B739_1857; tryptophan synthase beta chain: B739_1854.
* Nitrous oxide <=> Nitrogen. Nitrogen + 2 Ferricytochrome c + H2O <=> Nitrous oxide + 2 Ferrocytochrome c + 2 H+ (R02804, EC 1.7.2.4). Catalysed by nitrous-oxide reductase: B739_0187.
* Acetate <=> Acetyl-CoA. ATP + Acetate + CoA <=> AMP + Diphosphate + Acetyl-CoA (R00235, EC 6.2.1.1). Catalysed by acetyl-CoA synthetase: B739_1769.
* 2-Oxo-3-hydroxy-4-phosphobutanoate <=> O-Phospho-4-hydroxy-L-threonine. O-Phospho-4-hydroxy-L-threonine + 2-Oxoglutarate <=> 2-Oxo-3-hydroxy-4-phosphobutanoate + L-Glutamate (R05085, EC 2.6.1.52). Catalysed by phosphoserine aminotransferase: B739_1924.
* 3-Amino-2-oxopropyl phosphate <=> Pyridoxine phosphate. 3-Amino-2-oxopropyl phosphate + 1-Deoxy-D-xylulose 5-phosphate <=> Pyridoxine phosphate + Orthophosphate + 2 H2O (R05838, EC 2.6.99.2). Catalysed by pyridoxine 5-phosphate synthase: B739_1401.
* Pyridoxine phosphate <=> Pyridoxal phosphate. Pyridoxine phosphate + Oxygen <=> Hydrogen peroxide + Pyridoxal phosphate (R00278, EC 1.4.3.5). Catalysed by pyridoxamine 5'-phosphate oxidase: B739_1480.
* IMP <=> Inosine. IMP + H2O <=> Inosine + Orthophosphate (R01126, EC 3.1.3.5). Catalysed by 5'-nucleotidase: B739_1595; 5'/3'-nucleotidase: B739_0702; 5'-nucleotidase / UDP-sugar diphosphatase: B739_1594.
* AMP <=> Adenosine. AMP + H2O <=> Adenosine + Orthophosphate (R00183, EC 3.1.3.5). Catalysed by 5'-nucleotidase: B739_1595; 5'/3'-nucleotidase: B739_0702; 5'-nucleotidase / UDP-sugar diphosphatase: B739_1594.
* Inosine <=> Hypoxanthine. Inosine + Orthophosphate <=> Hypoxanthine + alpha-D-Ribose 1-phosphate (R01863, EC 2.4.2.1). Catalysed by purine-nucleoside phosphorylase: B739_1220.
* Thiamin monophosphate <=> Thiamine. Thiamin monophosphate + H2O <=> Thiamine + Orthophosphate (R02135, EC 3.1.3.1, 3.1.3.100). Catalysed by alkaline phosphatase: B739_0117, B739_1430; ribosome biogenesis GTPase / thiamine phosphate phosphatase: B739_1826.
* Thiamine <=> Thiamin diphosphate. ATP + Thiamine <=> AMP + Thiamin diphosphate (R00619, EC 2.7.6.2). Catalysed by thiamine pyrophosphokinase: B739_0162.
* 2-trans,6-trans-Farnesal <=> Farnesoic acid. 2-trans,6-trans-Farnesal + NAD+ + H2O <=> Farnesoic acid + NADH + H+ (R08146, EC 1.2.1.3). Catalysed by aldehyde dehydrogenase (NAD+): B739_0855.
